29382.24 (emmamglass/PATHGENN): Chlorocyclohexane and chlorobenzene degradation
Organism: Staphylococcus cohnii
3 reactions and 7 genes.
The model file names no subsystems; reactions are grouped by the subsystem or pathway that their identifiers have in BiGG, VMH, KEGG or MetaCyc, so a group may be only a fragment of its pathway.
The model names genes by KEGG entries, such as scoh:BZ166_06460. These are probably homologs, not this organism's own genes.

- 4-Chlorocatechol + O2 → 5-Chloro-2-hydroxymuconic semialdehyde + H+ in the cytosol. rxn03706 (EC 1.13.11.2), encoded by scoh:BZ166_06460 or scoh:BZ166_00030.
- 2,6-Dichlorohydroquinone + H2O + O2 ⇌ 2-Chloromaleylacetate + 2 H+ + Cl- in the cytosol. 26DICHDIOX-RXN (EC 1.13.11.-), encoded by sch:Sphch_4024 or sjp:SJA_C2-04850.
- H2O + Chloroacetic acid ⇌ H+ + Cl- + Glycolate in the cytosol. Chloroacetic acid halidohydrolase (EC 3.8.1.2, 3.8.1.3), encoded by scoh:BZ166_06410 or tba:TERMP_01225 or jeh:EJN90_07480.